One subsystem of Path2Models BMID000000140599, a genome-scale metabolic model of Deinococcus geothermalis (strain DSM 11300): 39 reactions and 71 genes.
The model assigns no subsystems; reactions are grouped by the KEGG pathway of their KEGG reaction, so a group may be only a fragment of its pathway. Arrows are two-way because the pipeline did not curate directions.

1. Acetyl-CoA:acetyl-CoA C-acetyltransferase, EC 2.3.1.16, 2.3.1.9
   CoA + acetoacetyl-CoA(4-) <=> 2 acetyl-CoA(4-)  (intracellular)
   Genes: Dgeo_0755 or Dgeo_1305 or Dgeo_1441 or Dgeo_1883

2. acetyl-CoA:enzyme N6-(dihydrolipoyl)lysine S-acetyltransferase, EC 2.3.1.12
   dihydrolipoylprotein + acetyl-CoA(4-) <=> CoA + [Dihydrolipoyllysine-residue acetyltransferase] S-acetyldihydrolipoyllysine  (intracellular)
   Genes: Dgeo_1886 or Dgeo_2341 or Dgeo_0353 or Dgeo_1561 or Dgeo_1562 or Dgeo_1887 or Dgeo_2323

3. R03270, EC 1.2.4.1
   H(+) + [Dihydrolipoyllysine-residue acetyltransferase] S-acetyldihydrolipoyllysine + Thiamine diphosphate <=> 2-Hydroxyethyl-ThPP + Enzyme N6-(lipoyl)lysine  (intracellular)
   Genes: Dgeo_1561 or Dgeo_1562 or Dgeo_1887 or Dgeo_0353 or Dgeo_1886 or Dgeo_2323 or Dgeo_2341

4. pyruvate:thiamin diphosphate acetaldehydetransferase (decarboxylating), EC 1.2.4.1, 2.2.1.6, 4.1.1.1
   H(+) + H(+) + pyruvate + Thiamine diphosphate <=> CO(2) + 2-Hydroxyethyl-ThPP  (intracellular)
   Genes: Dgeo_1561 or Dgeo_1562 or Dgeo_1887 or Dgeo_0601 or Dgeo_0602 or Dgeo_0353 or Dgeo_1886 or Dgeo_2323 or Dgeo_2341 or MetaCyc_GHMU_1922_MONOMER or MetaCyc_GHMU_1590_MONOMER or MetaCyc_GHMU_2397_MONOMER

5. ATP:oxaloacetate carboxy-lyase (transphosphorylating;phosphoenolpyruvate-forming), EC 4.1.1.49
   CO(2) + ADP + phosphoenolpyruvate <=> ATP + oxaloacetate  (intracellular)
   Genes: Dgeo_1196 or Dgeo_0661 or MetaCyc_GHMU_1218_MONOMER

6. (S)-malate:NAD+ oxidoreductase, EC 1.1.1.299, 1.1.1.37, 1.1.1.38
   H(+) + NADH(2-) + oxaloacetate <=> NAD(+) + (S)-malate  (intracellular)
   Genes: Dgeo_2161 or MetaCyc_GHMU_2210_MONOMER

7. (S)-malate hydro-lyase (fumarate-forming), EC 4.2.1.2
   H2O + fumarate(2-) <=> (S)-malate  (intracellular)
   Genes: Dgeo_2328 or MetaCyc_GHMU_2387_MONOMER

8. (S)-malate:NAD+ oxidoreductase (decarboxylating), EC 1.1.1.38, 1.1.1.39, 1.1.1.40, 4.1.1.3
   NAD(+) + (S)-malate <=> NADH(2-) + CO(2) + pyruvate  (intracellular)
   Genes: Dgeo_2154 or Dgeo_2155 or MetaCyc_GHMU_2203_MONOMER

9. phosphate:oxaloacetate carboxy-lyase (adding phosphate;phosphoenolpyruvate-forming), EC 4.1.1.31
   H(+) + oxaloacetate + phosphate <=> CO(2) + H2O + phosphoenolpyruvate  (intracellular)
   Genes: Dgeo_0661 or Dgeo_1196

10. (S)-Malate:NADP+ oxidoreductase(oxaloacetate-decarboxylating), EC 1.1.1.38, 1.1.1.39, 1.1.1.40, 4.1.1.3
   CO(2) + pyruvate + NADPH <=> NADP(+) + (S)-malate  (intracellular)
   Genes: Dgeo_2155 or MetaCyc_GHMU_2202_MONOMER or MetaCyc_GHMU_2203_MONOMER

11. acetyl-CoA:glyoxylate C-acetyltransferase (thioester-hydrolysing, carboxymethyl-forming), EC 2.3.3.9, 4.1.3.2
   H2O + acetyl-CoA(4-) + glyoxylate <=> H(+) + CoA + (S)-malate  (intracellular)
   Genes: Dgeo_2611 or Dgeo_2616 or MetaCyc_GHMU_2796_MONOMER or MetaCyc_GHMU_2801_MONOMER

12. (S)-malate:NADP+ oxidoreductase, EC 1.1.1.299, 1.1.1.82
   H(+) + oxaloacetate + NADPH <=> NADP(+) + (S)-malate  (intracellular)
   Genes: Dgeo_2161

13. (S)-lactate:oxygen 2-oxidoreductase (decarboxylating), EC 1.13.12.4
   CO(2) + H2O + acetate <=> (S)-lactate + dioxygen  (intracellular)
   Genes: Dgeo_0626 or MetaCyc_GHMU_644_MONOMER

14. (S)-Lactate:NAD+ oxidoreductase, EC 1.1.1.27
   H(+) + NADH(2-) + pyruvate <=> (S)-lactate + NAD(+)  (intracellular)

15. enzyme N6-(dihydrolipoyl)lysine:NAD+ oxidoreductase, EC 1.8.1.4
   H(+) + NADH(2-) + Enzyme N6-(lipoyl)lysine <=> dihydrolipoylprotein + NAD(+)  (intracellular)
   Genes: Dgeo_0353 or Dgeo_2323 or Dgeo_0139 or Dgeo_0140 or Dgeo_2338 or Dgeo_2339 or Dgeo_1561 or Dgeo_1562 or Dgeo_1886 or Dgeo_1887 or Dgeo_2341

16. (R)-Lactate:NAD+ oxidoreductase, EC 1.1.1.28
   H(+) + NADH(2-) + pyruvate <=> (R)-lactate + NAD(+)  (intracellular)
   Genes: MetaCyc_GHMU_732_MONOMER

17. (R)-Lactate:ferricytochrome-c 2-oxidoreductase, EC 1.1.2.4
   2 H(+) + pyruvate + 2 ferrocytochrome c <=> 2 ferricytochrome c + (R)-lactate  (intracellular)
   Genes: Dgeo_2410

18. (R)-S-Lactoylglutathione hydrolase, EC 3.1.2.6
   H(+) + (R)-lactate + glutathione <=> (R)-S-lactoylglutathionate(1-) + H2O  (intracellular)
   Genes: Dgeo_2681

19. Acetaldehyde:NAD+ oxidoreductase, EC 1.17.1.4, 1.2.1.18, 1.2.1.19, 1.2.1.21, 1.2.1.22, 1.2.1.24, 1.2.1.28, 1.2.1.3, 1.2.1.31, 1.2.1.32, 1.2.1.36, 1.2.1.39, 1.2.1.41, 1.2.1.46, 1.2.1.47, 1.2.1.48, 1.2.1.5, 1.2.1.69, 1.2.1.8, 1.5.1.12
   H2O + acetaldehyde + NAD(+) <=> 2 H(+) + NADH(2-) + acetate  (intracellular)
   Genes: MetaCyc_GHMU_2706_MONOMER or MetaCyc_GHMU_2912_MONOMER or MetaCyc_GHMU_1142_MONOMER or MetaCyc_GHMU_1951_MONOMER

20. ATP:acetate phosphotransferase, EC 2.7.2.1, 2.7.2.15
   acetyl phosphate(2-) + ADP <=> acetate + ATP  (intracellular)
   Genes: Dgeo_0052 or MetaCyc_GHMU_51_MONOMER

21. ATP:acetate adenylyltransferase, EC 6.2.1.1
   H(+) + acetate + ATP <=> diphosphate(3-) + acetyl AMP  (intracellular)
   Genes: Dgeo_1750 or Dgeo_1759 or Dgeo_2396

22. acetyl adenylate:CoA acetyltransferase, EC 6.2.1.1
   H(+) + AMP + acetyl-CoA(4-) <=> CoA + acetyl AMP  (intracellular)
   Genes: Dgeo_1750 or Dgeo_1759 or Dgeo_2396

23. diphosphate:acetate phosphotransferase, EC 2.7.2.12
   acetyl phosphate(2-) + phosphate <=> diphosphate(3-) + acetate  (intracellular)
   Genes: Dgeo_0052

24. Acetyl phosphate phosphohydrolase, EC 3.6.1.7
   H2O + acetyl phosphate(2-) <=> H(+) + acetate + phosphate  (intracellular)
   Genes: Dgeo_0509

25. Acetate:CoA ligase (ADP-forming), EC 6.2.1.13
   CoA + acetate + ATP <=> acetyl-CoA(4-) + ADP + phosphate  (intracellular)
   Genes: Dgeo_1750 or Dgeo_1759 or Dgeo_2396 or MetaCyc_GHMU_1790_MONOMER

26. acetyl-CoA:3-methyl-2-oxobutanoate C-acetyltransferase (thioester-hydrolysing, carboxymethyl-forming), EC 2.3.3.13, 4.1.3.12
   H2O + acetyl-CoA(4-) + 3-methyl-2-oxobutanoate <=> H(+) + CoA + (2S)-2-isopropylmalate(2-)  (intracellular)
   Genes: Dgeo_0599 or MetaCyc_GHMU_616_MONOMER

27. acetyl-CoA:2-oxoglutarate C-acetyltransferase (thioester-hydrolysing, carboxymethyl forming), EC 2.3.3.14, 4.1.3.21
   H2O + 2-oxoglutarate + acetyl-CoA(4-) <=> H(+) + (2R)-homocitrate + CoA  (intracellular)
   Genes: Dgeo_1257 or MetaCyc_GHMU_1279_MONOMER

28. acetyl-CoA:phosphate acetyltransferase, EC 2.3.1.8
   CoA + acetyl phosphate(2-) <=> acetyl-CoA(4-) + phosphate  (intracellular)
   Genes: Dgeo_0051 or MetaCyc_GHMU_50_MONOMER

29. Acetyl-CoA:carbon-dioxide ligase (ADP-forming), EC 6.4.1.2
   H(+) + malonyl-CoA(5-) + ADP + phosphate <=> acetyl-CoA(4-) + ATP + bicarbonate  (intracellular)
   Genes: Dgeo_0466 or Dgeo_0467 or Dgeo_2176 or Dgeo_2177

30. Pyruvate:carbon-dioxide ligase (ADP-forming), EC 6.4.1.1
   pyruvate + ATP + bicarbonate <=> H(+) + oxaloacetate + ADP + phosphate  (intracellular)
   Genes: MetaCyc_GHMU_480_MONOMER

31. GTP:oxaloacetate carboxy-lyase (adding GTP;phosphoenolpyruvate-forming), EC 4.1.1.32
   H(+) + oxaloacetate + GTP <=> CO(2) + GDP(2-) + phosphoenolpyruvate  (intracellular)
   Genes: Dgeo_0661 or Dgeo_1196

32. pyruvate:ferredoxin 2-oxidoreductase (CoA-acetylating), EC 1.2.7.-, 1.2.7.1
   H(+) + CO(2) + reduced ferredoxin + acetyl-CoA(4-) <=> CoA + oxidized ferredoxin + pyruvate  (intracellular)
   Genes: Dgeo_0353 or Dgeo_1561 or Dgeo_1562 or Dgeo_1886 or Dgeo_1887 or Dgeo_2323 or Dgeo_2341

33. ATP:pyruvate 2-O-phosphotransferase, EC 2.7.1.40
   pyruvate + ATP <=> H(+) + ADP + phosphoenolpyruvate  (intracellular)
   Genes: Dgeo_0005 or Dgeo_1689 or Dgeo_0621 or MetaCyc_GHMU_4_MONOMER

34. ATP:pyruvate,water phosphotransferase, EC 2.7.9.2
   H2O + pyruvate + ATP <=> 2 H(+) + AMP + phosphoenolpyruvate + phosphate  (intracellular)
   Genes: Dgeo_0621 or Dgeo_0005 or MetaCyc_GHMU_639_MONOMER

35. NTP:pyruvate O2-phosphotransferase, EC 2.7.1.40
   pyruvate + ribonucleoside triphosphate <=> ribonucleoside diphosphate + phosphoenolpyruvate  (intracellular)
   Genes: Dgeo_0005 or Dgeo_0621

36. ITP:oxaloacetate carboxy-lyase (adding ITP; phosphoenolpyruvate-forming), EC 4.1.1.32, 4.1.1.49
   H(+) + CO(2) + phosphoenolpyruvate + IDP <=> ITP(3-) + oxaloacetate  (intracellular)
   Genes: Dgeo_0661 or Dgeo_1196

37. Acetyl-CoA:formate C-acetyltransferase, EC 1.97.1.4, 2.3.1.54
   CoA + pyruvate <=> acetyl-CoA(4-) + formate  (intracellular)
   Genes: Dgeo_0353 or Dgeo_1561 or Dgeo_1562 or Dgeo_1886 or Dgeo_1887 or Dgeo_2323 or Dgeo_2341

38. acetaldehyde:NAD+ oxidoreductase (CoA-acetylating), EC 1.2.1.10
   H(+) + NADH(2-) + acetyl-CoA(4-) <=> CoA + acetaldehyde + NAD(+)  (intracellular)
   Genes: MetaCyc_GHMU_2706_MONOMER or MetaCyc_GHMU_2912_MONOMER or MetaCyc_GHMU_1142_MONOMER or MetaCyc_GHMU_1951_MONOMER

39. Succinate:ubiquinone oxidoreductase, EC 1.3.5.1
   succinate(2-) + Ubiquinone <=> Ubiquinol + fumarate(2-)  (intracellular)
   Genes: Dgeo_0886 or Dgeo_0887 or Dgeo_0888 or Dgeo_0889

Genes: Dgeo_1561, Dgeo_1562, Dgeo_1887, Dgeo_0601, Dgeo_0602, Dgeo_0353, Dgeo_1886, Dgeo_2323, Dgeo_2341, MetaCyc_GHMU_1922_MONOMER, MetaCyc_GHMU_1590_MONOMER, MetaCyc_GHMU_2397_MONOMER, Dgeo_0005, Dgeo_1689, Dgeo_0621, MetaCyc_GHMU_4_MONOMER, Dgeo_0139, Dgeo_0140, Dgeo_2338, Dgeo_2339, Dgeo_1196, Dgeo_0661, MetaCyc_GHMU_1218_MONOMER, Dgeo_2328, MetaCyc_GHMU_2387_MONOMER, Dgeo_2161, MetaCyc_GHMU_2210_MONOMER, Dgeo_0755, Dgeo_1305, Dgeo_1441, Dgeo_1883, Dgeo_0599, MetaCyc_GHMU_616_MONOMER, Dgeo_1257, MetaCyc_GHMU_1279_MONOMER, Dgeo_0051, MetaCyc_GHMU_50_MONOMER, Dgeo_0052, MetaCyc_GHMU_51_MONOMER, MetaCyc_GHMU_639_MONOMER, Dgeo_2410, Dgeo_2681, Dgeo_2154, Dgeo_2155, MetaCyc_GHMU_2203_MONOMER, MetaCyc_GHMU_2202_MONOMER, Dgeo_2611, Dgeo_2616, MetaCyc_GHMU_2796_MONOMER, MetaCyc_GHMU_2801_MONOMER, Dgeo_1750, Dgeo_1759, Dgeo_2396, Dgeo_0466, Dgeo_0467, Dgeo_2176, Dgeo_2177, Dgeo_0509, Dgeo_0626, MetaCyc_GHMU_644_MONOMER, MetaCyc_GHMU_1790_MONOMER, Dgeo_0886, Dgeo_0887, Dgeo_0888, Dgeo_0889, MetaCyc_GHMU_732_MONOMER, MetaCyc_GHMU_480_MONOMER, MetaCyc_GHMU_2706_MONOMER, MetaCyc_GHMU_2912_MONOMER, MetaCyc_GHMU_1142_MONOMER, MetaCyc_GHMU_1951_MONOMER

Subsystem: Pyruvate metabolism